Lactobacillus sanfranciscensis DSM 20451 (Tjmoutinho/Lactobacillus): Lysine biosynthesis
Organism: Fructilactobacillus sanfranciscensis
7 reactions and 4 genes.
The model file names no subsystems; reactions are grouped by the subsystem or pathway that their identifiers have in BiGG, VMH, KEGG or MetaCyc, so a group may be only a fragment of its pathway.

1. N6-Acetyl-LL-2,6-diaminoheptanedioate amidohydrolase, EC 3.5.1.47
   H2O + N-acetyl-LL-2,6-diaminopimelate <=> Acetate + LL-2,6-Diaminopimelate  (cytosol)
   Genes: 1423800_._3_._peg_._614

2. LL-2,6-Diaminoheptanedioate 2-epimerase, EC 5.1.1.7
   LL-2,6-Diaminopimelate <=> meso-2,6-Diaminopimelate  (cytosol)
   Genes: 1423800_._3_._peg_._618

3. meso-2,6-diaminoheptanedioate carboxy-lyase (L-lysine-forming), EC 4.1.1.20
   H+ + meso-2,6-Diaminopimelate <=> CO2 + L-Lysine  (cytosol)
   Genes: 1423800_._3_._peg_._616

4. UDP-N-acetylmuramoyl-L-alanyl-D-glutamate:(L)-meso-2,6-diaminoheptanedioate gamma-ligase (ADP-forming), EC 6.3.2.13
   ATP + meso-2,6-Diaminopimelate + UDP-N-acetylmuramoyl-L-alanyl-D-glutamate => ADP + Phosphate + H+ + UDP-N-acetylmuramoyl-L-alanyl-D-gamma-glutamyl-meso-2-6-diaminopimelate  (cytosol)

5. UDP-N-acetylmuramoyl-L-alanyl-D-glutamyl-meso-2,6-diaminoheptanedioate:D-alanyl-D-alanine ligase(ADP-forming), EC 6.3.2.10, 6.3.2.15
   ATP + Ala-Ala + UDP-N-acetylmuramoyl-L-alanyl-D-gamma-glutamyl-meso-2-6-diaminopimelate => ADP + Phosphate + H+ + UDP-N-acetylmuramoyl-L-alanyl-D-glutamyl-6-carboxy-L-lysyl-D-alanyl- D-alanine  (cytosol)

6. rxn03012, EC 3.5.99.-
   L-2-Amino-6-oxopimelate => H2O + H+ + tetrahydrodipicolinate  (cytosol)

7. Acetyl-CoA:L-2,3,4,5-tetrahydrodipicolinate N2-acetyltransferase, EC 2.3.1.89
   H2O + Acetyl-CoA + tetrahydrodipicolinate <=> CoA + L-2-Acetamido-6-oxopimelate  (cytosol)
   Genes: 1423800_._3_._peg_._615

Genes: 1423800_._3_._peg_._615, 1423800_._3_._peg_._618, 1423800_._3_._peg_._614, 1423800_._3_._peg_._616